Glutathione metabolism in Marinovum algicola DG 898
Subsystem of KBase model GCF_001046955.1, a genome-scale metabolic model of Marinovum algicola DG 898. It holds 5 reactions and 12 genes.
The model file names no subsystems; reactions are grouped by the subsystem or pathway that their identifiers have in BiGG, VMH, KEGG or MetaCyc, so a group may be only a fragment of its pathway.

1. gamma-L-Glutamyl-L-cysteine:glycine ligase (ADP-forming) (rxn00351_c0), EC 6.3.2.3
   ATP + Glycine + gamma-Glutamylcysteine => ADP + Phosphate + GSH + H+  (cytosol)
   Genes: MALG_RS14945

2. glutathione gamma-glutamylaminopeptidase (rxn00350_c0), EC 2.3.2.2, 3.4.19.13
   H2O + GSH <=> L-Glutamate + Cys-Gly  (cytosol)
   Genes: MALG_RS20595 and MALG_RS09530 and MALG_RS14705

3. L-Glutamate:L-cysteine gamma-ligase (ADP-forming) (rxn00646_c0), EC 6.3.2.2
   ATP + L-Glutamate + L-Cysteine => ADP + Phosphate + H+ + gamma-Glutamylcysteine  (cytosol)
   Genes: MALG_RS00890

4. L-cysteinylglycine dipeptidase (rxn00650_c0), EC 3.4.11.1, 3.4.11.2, 3.4.11.23
   H2O + Cys-Gly <=> Glycine + L-Cysteine  (cytosol)
   Genes: MALG_RS16295 or MALG_RS06790 or (MALG_RS21225 and MALG_RS16835) or MALG_RS11745 or MALG_RS15340

5. glutathione:NADP+ oxidoreductase (rxn00086_c0), EC 1.6.4.2, 1.8.1.7
   NADP + 2 GSH <=> NADPH + H+ + Oxidized glutathione  (cytosol)
   Genes: MALG_RS10725